One subsystem of 1321820.5 (emmamglass/ProbioticsAndWomensHealth), a genome-scale metabolic model of Gemella bergeri ATCC 700627: 8 reactions and 10 genes.
The model file names no subsystems; reactions are grouped by the subsystem or pathway that their identifiers have in BiGG, VMH, KEGG or MetaCyc, so a group may be only a fragment of its pathway.
Gene identifiers with a prefix, such as lbj:LBJ_2205, appear to be sequence matches in KEGG and can belong to other species.

- Glyceride + H2O <-> Carboxylic acid + H+ + Glycerol in the cytosol. Monoacylglycerol Acylhydrolase (EC 3.1.1.23, 3.1.1.79), encoded by lbj:LBJ_2205.
- ATP + Glycerol <-> ADP + H+ + Glycerol-3-phosphate in the cytosol. ATP:glycerol 3-phosphotransferase (EC 2.7.1.30), encoded by got:AXE85_01560.
- Glycerol-3-phosphate + H2O -> Glycerol + Phosphate in the cytosol. Sn-Glycerol-3-Phosphate Phosphohydrolase (EC 3.1.3.21), encoded by sace:GIY23_11315.
- H2O + NAD + D-Glyceraldehyde -> NADH + 2 H+ + Glycerate in the cytosol. D-Glyceraldehyde:Nad+ Oxidoreductase (EC 1.2.1.3), encoded by got:AXE85_04955.
- 1,2-Diacyl-sn-glycerol + ATP <-> 1,2-diacyl-sn-glycerol 3-phosphate + ADP + H+ in the cytosol. ATP:1,2-diacylglycerol 3-phosphotransferase (EC 2.7.1.107), encoded by got:AXE85_01005 or apr:Apre_0330.
- Phosphatidylglycerol + Diglucosyl-diacylglycerol <-> Glycerophosphoglycoglycerolipid + 1,2-Diacyl-sn-glycerol in the cytosol. Phosphatidylglycerol:Membrane-Derived-Oligosaccharide-D-Glucose Glycerophosphotransferase (EC 2.7.8.20), encoded by orn:DV701_17895.
- UDP-glucose + 1,2-Diacyl-sn-glycerol <-> Glcbeta1->3acyl2Gro + UDP in the cytosol. UDPglucose:1,2-diacylglycerol 3-D-glucosyltransferase (EC 2.4.1.157, 2.4.1.336), encoded by got:AXE85_02960 or tnr:Thena_0183 or ocy:OSSY52_22400.
- UDP-glucose + Glcbeta1->3acyl2Gro <-> Diglucosyl-diacylglycerol + UDP in the cytosol. Diglucosyl diacylglycerol synthase (EC 2.4.1.-, 2.4.1.315), encoded by got:AXE85_02960.

Genes: got:AXE85_01005, apr:Apre_0330, orn:DV701_17895, got:AXE85_02960, tnr:Thena_0183, ocy:OSSY52_22400, sace:GIY23_11315, lbj:LBJ_2205, got:AXE85_01560, got:AXE85_04955

Subsystem: Glycerolipid metabolism